Cardiolipin Biosynthesis CL(16:0/18:2(9Z,11Z)/21:0/24:0) (SMP0206417)

Organism: Homo sapiens
Category: Metabolite Pathway / Metabolic

Description
Cardiolipin (CL) is an important component of the inner mitochondrial membrane where it constitutes about 20% of the total lipid composition. It is essential for the optimal function of numerous enzymes that are involved in mitochondrial energy metabolism (Wikipedia). Cardiolipin biosynthesis occurs mainly in the mitochondria, but there also exists an alternative synthesis route for CDP-diacylglycerol that takes place in the endoplasmic reticulum. This second route may supplement this pathway. All membrane-localized enzymes are coloured dark green in the image. First, dihydroxyacetone phosphate (or glycerone phosphate) from glycolysis is used by the cytosolic enzyme glycerol-3-phosphate dehydrogenase [NAD(+)] to synthesize sn-glycerol 3-phosphate. Second, the mitochondrial outer membrane enzyme glycerol-3-phosphate acyltransferase esterifies an acyl-group to the sn-1 position of sn-glycerol 3-phosphate to form 1-acyl-sn-glycerol 3-phosphate (lysophosphatidic acid or LPA). Third, the enzyme 1-acyl-sn-glycerol-3-phosphate acyltransferase converts LPA into phosphatidic acid (PA or 1,2-diacyl-sn-glycerol 3-phosphate) by esterifying an acyl-group to the sn-2 position of the glycerol backbone. PA is then transferred to the inner mitochondrial membrane to continue cardiolipin synthesis. Fourth, magnesium-dependent phosphatidate cytidylyltransferase catalyzes the conversion of PA into CDP-diacylglycerol. Fifth, CDP-diacylglycerol--glycerol-3-phosphate 3-phosphatidyltransferase synthesizes phosphatidylglycerophosphate (PGP). Sixth, phosphatidylglycerophosphatase and protein-tyrosine phosphatase dephosphorylates PGP to form phosphatidylglycerol (PG). Last, cardiolipin synthase catalyzes the synthesis of cardiolipin by transferring a phosphatidyl group from a second CDP-diacylglycerol to PG. It requires a divalent metal cation cofactor.

References
PMID 16678169, PMID 21173190, PMID 22409430, PMID 18238778, PMID 24549054, PMID 7772607, PMID 14702039, PMID 17974005